Path2Models BMID000000140891: Aminoacyl-tRNA biosynthesis
Organism: Akkermansia muciniphila (strain ATCC BAA-835)
26 reactions and 49 genes.
The model assigns no subsystems; reactions are grouped by the KEGG pathway of their KEGG reaction, so a group may be only a fragment of its pathway. Arrows are two-way because the pipeline did not curate directions.

1. 10-Formyltetrahydrofolate:L-methionyl-tRNA N-formyltransferase, EC 2.1.2.9
   (6S)-5,6,7,8-tetrahydrofolate + N-formylmethionyl-tRNA(fMet) ⇌ 10-formyltetrahydrofolate(2-) + Met-tRNA(Met)  (intracellular)
   Genes: Amuc_0972

2. L-Methionine:tRNAMet ligase (AMP-forming), EC 6.1.1.10
   H(+) + diphosphate(3-) + AMP + Met-tRNA(Met) ⇌ ATP + L-methionine zwitterion + tRNA(Met)  (intracellular)
   Genes: Amuc_2103 or MetaCyc_GHZ7_2164_MONOMER

3. L-Cysteine:tRNA(Cys) ligase (AMP-forming), EC 6.1.1.16
   H(+) + ATP + L-cysteine zwitterion + tRNA(Cys) ⇌ diphosphate(3-) + AMP + L-cysteinyl-tRNA(Cys)  (intracellular)
   Genes: Amuc_1031 or MetaCyc_GHZ7_1063_MONOMER

4. L-glutamate:tRNA(Glu) ligase (AMP-forming), EC 6.1.1.17, 6.1.1.24
   ATP + L-glutamate + tRNA(Glu) ⇌ diphosphate(3-) + AMP + L-glutamyl-tRNA(Glu)  (intracellular)
   Genes: Amuc_1888 or MetaCyc_GHZ7_1538_MONOMER or MetaCyc_GHZ7_1943_MONOMER

5. Glu-tRNA(Gln):L-glutamine amido-ligase(ADP-forming), EC 6.3.5.7
   H2O + ATP + L-glutamine zwitterion + L-glutamyl-tRNA(Glu) ⇌ 2 H(+) + ADP + L-glutamate + Gln-tRNA(Gln) + phosphate  (intracellular)
   Genes: Amuc_0213 or Amuc_1782 or Amuc_1783 or MetaCyc_GHZ7_223_MONOMER or MetaCyc_GHZ7_1837_MONOMER

6. L-Glutamine:tRNA(Gln) ligase (AMP-forming), EC 6.1.1.18
   H(+) + diphosphate(3-) + AMP + Gln-tRNA(Gln) ⇌ ATP + L-glutamine zwitterion + tRNA(Gln)  (intracellular)
   Genes: Amuc_0421 or MetaCyc_GHZ7_441_MONOMER

7. Asp-tRNA(Asn):L-glutamine amido-ligase (ADP-forming), EC 6.3.5.6
   H2O + ATP + L-glutamine zwitterion + L-aspartyl-tRNA(Asn) ⇌ 2 H(+) + ADP + L-glutamate + Asn-tRNA(Asn) + phosphate  (intracellular)
   Genes: Amuc_0213 or Amuc_1782 or Amuc_1783 or MetaCyc_GHZ7_223_MONOMER or MetaCyc_GHZ7_1837_MONOMER

8. L-Asparagine:tRNA(Asn) ligase (AMP-forming), EC 6.1.1.22
   H(+) + diphosphate(3-) + AMP + Asn-tRNA(Asn) ⇌ L-asparagine zwitterion + ATP + tRNA(Asn)  (intracellular)
   Genes: Amuc_0689 or MetaCyc_GHZ7_712_MONOMER

9. L-Aspartate:tRNAAsp ligase (AMP-forming), EC 6.1.1.-, 6.1.1.23
   ATP + L-aspartate(1-) + tRNA(Asn) ⇌ diphosphate(3-) + AMP + L-aspartyl-tRNA(Asn)  (intracellular)
   Genes: MetaCyc_GHZ7_712_MONOMER

10. L-Aspartate:tRNA(Asp) ligase (AMP-forming), EC 6.1.1.12, 6.1.1.23
   ATP + L-aspartate(1-) + tRNA(Asp) ⇌ diphosphate(3-) + AMP + L-aspartyl-tRNA(Asn)  (intracellular)
   Genes: Amuc_1396 or MetaCyc_GHZ7_1438_MONOMER

11. L-Isoleucine:tRNA(Ile) ligase (AMP-forming), EC 6.1.1.5
   H(+) + diphosphate(3-) + AMP + L-isoleucyl-tRNA(Ile) ⇌ L-isoleucine zwitterion + ATP + tRNA(Ile)  (intracellular)
   Genes: Amuc_0189 or MetaCyc_GHZ7_199_MONOMER

12. L-Histidine:tRNA(His) ligase (AMP-forming), EC 6.1.1.21
   H(+) + diphosphate(3-) + AMP + L-histidyl-tRNA(His) ⇌ L-histidine zwitterion + ATP + tRNA(His)  (intracellular)
   Genes: Amuc_1397 or MetaCyc_GHZ7_1439_MONOMER

13. L-Phenylalanine:tRNA(Ala) ligase (AMP-forming), EC 6.1.1.20
   H(+) + diphosphate(3-) + AMP + L-phenylalanyl-tRNA(Phe) ⇌ ATP + tRNA(Phe) + L-phenylalanine  (intracellular)
   Genes: Amuc_1998 or Amuc_1999 or MetaCyc_GHZ7_2056_MONOMER or MetaCyc_GHZ7_2055_MONOMER

14. L-Arginine:tRNA(Arg) ligase (AMP-forming), EC 6.1.1.19
   2 H(+) + diphosphate(3-) + AMP + Arg-tRNA(Arg) ⇌ ATP + L-argininium(1+) + tRNA(Arg)  (intracellular)
   Genes: Amuc_2169 or MetaCyc_GHZ7_2230_MONOMER

15. glycine:tRNA(Gly) ligase (AMP-forming), EC 6.1.1.14
   H(+) + diphosphate(3-) + AMP + glycyl-tRNA(Gly) ⇌ glycine + ATP + tRNA(Gly)  (intracellular)
   Genes: Amuc_1774 or MetaCyc_GHZ7_1828_MONOMER

16. L-Serine:tRNA(Ser) ligase (AMP-forming), EC 6.1.1.11
   H(+) + diphosphate(3-) + AMP + L-seryl-tRNA(Ser) ⇌ ATP + L-serine + tRNA(Ser)  (intracellular)
   Genes: Amuc_2115 or MetaCyc_GHZ7_2176_MONOMER

17. L-serine:tRNASec ligase (AMP-forming), EC 6.1.1.11
   H(+) + ATP + L-serine + tRNA(Sec) ⇌ diphosphate(3-) + AMP + L-seryl-tRNA(Sec)  (intracellular)
   Genes: Amuc_2115 or MetaCyc_GHZ7_2176_MONOMER

18. L-Valine:tRNAVal ligase (AMP-forming), EC 6.1.1.9
   H(+) + diphosphate(3-) + AMP + L-valyl-tRNA(Val) ⇌ L-valine zwitterion + ATP + tRNA(Val)  (intracellular)
   Genes: Amuc_0291 or MetaCyc_GHZ7_311_MONOMER

19. L-Alanine:tRNA(Ala) ligase (AMP-forming), EC 6.1.1.7
   H(+) + diphosphate(3-) + AMP + Ala-tRNA(Ala) ⇌ ATP + L-alanine zwitterion + tRNA(Ala)  (intracellular)
   Genes: Amuc_1383 or MetaCyc_GHZ7_1425_MONOMER

20. L-Lysine:tRNALys ligase (AMP-forming), EC 6.1.1.6
   H(+) + ATP + L-lysinium(1+) + MNXM95609 ⇌ diphosphate(3-) + AMP + L-lysyl-tRNA(Lys)  (intracellular)
   Genes: Amuc_0798 or MetaCyc_GHZ7_823_MONOMER

21. L-Leucine:tRNA(Leu) ligase (AMP-forming), EC 6.1.1.4
   H(+) + diphosphate(3-) + AMP + Leu-tRNA(Leu) ⇌ L-leucine zwitterion + ATP + tRNA(Leu)  (intracellular)
   Genes: Amuc_1654 or MetaCyc_GHZ7_1703_MONOMER

22. L-Threonine:tRNA(Thr) ligase (AMP-forming), EC 6.1.1.3
   H(+) + diphosphate(3-) + AMP + L-threonyl-tRNA(Thr) ⇌ L-threonine zwitterion + ATP + tRNA(Thr)  (intracellular)
   Genes: Amuc_1732 or MetaCyc_GHZ7_1786_MONOMER

23. L-Tryptophan -tRNA(Trp) ligase (AMP-forming), EC 6.1.1.2
   H(+) + diphosphate(3-) + AMP + L-tryptophyl-tRNA(Trp) ⇌ ATP + tRNA(Trp) + L-tryptophan zwitterion  (intracellular)
   Genes: Amuc_0070 or MetaCyc_GHZ7_75_MONOMER

24. L-Tyrosine:tRNA(Tyr) ligase (AMP-forming), EC 6.1.1.1
   H(+) + diphosphate(3-) + AMP + L-tyrosyl-tRNA(Tyr) ⇌ ATP + L-tyrosine zwitterion + tRNA(Tyr)  (intracellular)
   Genes: Amuc_0140 or MetaCyc_GHZ7_149_MONOMER

25. L-proline:tRNA(Pro) ligase (AMP-forming), EC 6.1.1.15
   H(+) + diphosphate(3-) + AMP + L-prolyl-tRNA(Pro) ⇌ L-proline + ATP + tRNA(Pro)  (intracellular)
   Genes: Amuc_0034 or MetaCyc_GHZ7_35_MONOMER

26. L-Glutamate:tRNA(Gln) ligase (AMP-forming), EC 6.1.1.24
   H(+) + ATP + tRNA(Gln) + L-glutamate ⇌ diphosphate(3-) + AMP + L-glutamyl-tRNA(Glu)  (intracellular)
   Genes: MetaCyc_GHZ7_1943_MONOMER